Miscellaneous in Kocuria rhizophila DC2201
Subsystem of AGORA 1.03 Kocuria rhizophila DC2201, a genome-scale metabolic model of Kocuria rhizophila DC2201. It holds 3 reactions and 4 genes.

reaction | equation | compartment | EC | gene rule | PMID
Carboxylic Acid Dissociation | CO2 + H2O ⇌ H+ + Bicarbonate | cytosol | - | g.1142.peg.448 | -
Inorganic Triphosphatase | H2O + triphosphate(5-) → H+ + phosphate + Diphosphate | cytosol | 3.6.1.25 | - | -
Peroxidase (Multiple Substrates) | Hydrogen peroxide + methanol → formaldehyde + 2 H2O | cytosol | 1.11.1.21, 1.11.1.6, 1.11.1.7 | g.1142.peg.1977 or g.1142.peg.1114 or g.1142.peg.1464 | -

Genes: g.1142.peg.448, g.1142.peg.1977, g.1142.peg.1114, g.1142.peg.1464